Transport, Inner Membrane in an organism or community that the file does not name (part 2 of 2)
Subsystem of SRR9220386.asm1 (Gibbons-Lab/2021_microbiome_course_data), a genome-scale metabolic model of an organism or community that the file does not name. It holds 173 reactions and 122 genes.
The model file names no subsystems; reactions are grouped by the subsystem or pathway that their identifiers have in BiGG, VMH, KEGG or MetaCyc, so a group may be only a fragment of its pathway.

85. Phosphatidate transport via ABC system (n-C16:1, periplasm) (PA161abcpp)
   ATP [cytosol] + H2O [cytosol] + 1,2-dihexadec-9-enoyl-sn-glycerol 3-phosphate [cytosol] -> ADP [cytosol] + H+ [cytosol] + 1,2-dihexadec-9-enoyl-sn-glycerol 3-phosphate [periplasm] + Phosphate [cytosol]
   Genes: k141_16_157 or k141_44_45

86. Phosphatidate transport via ABC system (n-C18:0, periplasm) (PA180abcpp)
   ATP [cytosol] + H2O [cytosol] + 1,2-dioctadecanoyl-sn-glycerol 3-phosphate [cytosol] -> ADP [cytosol] + H+ [cytosol] + 1,2-dioctadecanoyl-sn-glycerol 3-phosphate [periplasm] + Phosphate [cytosol]
   Genes: k141_16_157 or k141_44_45

87. Phosphatidate transport via ABC system (n-C18:1, periplasm) (PA181abcpp)
   ATP [cytosol] + H2O [cytosol] + 1,2-dioctadec-11-enoyl-sn-glycerol 3-phosphate [cytosol] -> ADP [cytosol] + H+ [cytosol] + 1,2-dioctadec-11-enoyl-sn-glycerol 3-phosphate [periplasm] + Phosphate [cytosol]
   Genes: k141_16_157 or k141_44_45

88. Phosphatidylethanolamine transport via ABC system (n-C12:0, periplasm) (PE120abcpp)
   ATP [cytosol] + H2O [cytosol] + Phosphatidylethanolamine (didodecanoyl, n-C12:0) [cytosol] -> ADP [cytosol] + H+ [cytosol] + Phosphatidylethanolamine (didodecanoyl, n-C12:0) [periplasm] + Phosphate [cytosol]
   Genes: k141_16_157 or k141_44_45

89. Phosphatidylethanolamine transport via ABC system (n-C14:1, periplasm) (PE141abcpp)
   ATP [cytosol] + H2O [cytosol] + Phosphatidylethanolamine (ditetradec-7-enoyl, n-C14:1) [cytosol] -> ADP [cytosol] + H+ [cytosol] + Phosphatidylethanolamine (ditetradec-7-enoyl, n-C14:1) [periplasm] + Phosphate [cytosol]
   Genes: k141_16_157 or k141_44_45

90. Phosphatidylglycerol transport via ABC system (n-C12:0, periplasm) (PG120abcpp)
   ATP [cytosol] + H2O [cytosol] + Phosphatidylglycerol (didodecanoyl, n-C12:0) [cytosol] -> ADP [cytosol] + H+ [cytosol] + Phosphatidylglycerol (didodecanoyl, n-C12:0) [periplasm] + Phosphate [cytosol]
   Genes: k141_16_157 or k141_44_45

91. Phosphatidylglycerol transport via ABC system (n-C14:0, periplasm) (PG140abcpp)
   ATP [cytosol] + H2O [cytosol] + Phosphatidylglycerol (ditetradecanoyl, n-C14:0) [cytosol] -> ADP [cytosol] + H+ [cytosol] + Phosphatidylglycerol (ditetradecanoyl, n-C14:0) [periplasm] + Phosphate [cytosol]
   Genes: k141_16_157 or k141_44_45

92. Phosphatidylglycerol transport via ABC system (n-C14:1, periplasm) (PG141abcpp)
   ATP [cytosol] + H2O [cytosol] + Phosphatidylglycerol (ditetradec-7-enoyl, n-C14:1) [cytosol] -> ADP [cytosol] + H+ [cytosol] + Phosphatidylglycerol (ditetradec-7-enoyl, n-C14:1) [periplasm] + Phosphate [cytosol]
   Genes: k141_16_157 or k141_44_45

93. Phosphatidylglycerol transport via ABC system (n-C16:0, periplasm) (PG160abcpp)
   ATP [cytosol] + H2O [cytosol] + Phosphatidylglycerol (dihexadecanoyl, n-C16:0) [cytosol] -> ADP [cytosol] + H+ [cytosol] + Phosphatidylglycerol (dihexadecanoyl, n-C16:0) [periplasm] + Phosphate [cytosol]
   Genes: k141_16_157 or k141_44_45

94. Phosphatidylglycerol transport via ABC system (n-C16:1, periplasm) (PG161abcpp)
   ATP [cytosol] + H2O [cytosol] + Phosphatidylglycerol (dihexadec-9-enoyl, n-C16:1) [cytosol] -> ADP [cytosol] + H+ [cytosol] + Phosphatidylglycerol (dihexadec-9-enoyl, n-C16:1) [periplasm] + Phosphate [cytosol]
   Genes: k141_16_157 or k141_44_45

95. Phosphatidylglycerol transport via ABC system (n-C18:0, periplasm) (PG180abcpp)
   ATP [cytosol] + H2O [cytosol] + Phosphatidylglycerol (dioctadecanoyl, n-C18:0) [cytosol] -> ADP [cytosol] + H+ [cytosol] + Phosphatidylglycerol (dioctadecanoyl, n-C18:0) [periplasm] + Phosphate [cytosol]
   Genes: k141_16_157 or k141_44_45

96. Phosphatidylglycerol transport via ABC system (n-C18:1, periplasm) (PG181abcpp)
   ATP [cytosol] + H2O [cytosol] + Phosphatidylglycerol (dioctadec-11-enoyl, n-C18:1) [cytosol] -> ADP [cytosol] + H+ [cytosol] + Phosphatidylglycerol (dioctadec-11-enoyl, n-C18:1) [periplasm] + Phosphate [cytosol]
   Genes: k141_16_157 or k141_44_45

97. Phosphatidylglycerophosphate transport via ABC system (n-C12:0, periplasm) (PGP120abcpp)
   ATP [cytosol] + H2O [cytosol] + Phosphatidylglycerophosphate (didodecanoyl, n-C12:0) [cytosol] -> ADP [cytosol] + H+ [cytosol] + Phosphatidylglycerophosphate (didodecanoyl, n-C12:0) [periplasm] + Phosphate [cytosol]
   Genes: k141_16_157 or k141_44_45

98. Phosphatidylglycerophosphate transport via ABC system (n-C14:0, periplasm) (PGP140abcpp)
   ATP [cytosol] + H2O [cytosol] + Phosphatidylglycerophosphate (ditetradecanoyl, n-C14:0) [cytosol] -> ADP [cytosol] + H+ [cytosol] + Phosphatidylglycerophosphate (ditetradecanoyl, n-C14:0) [periplasm] + Phosphate [cytosol]
   Genes: k141_16_157 or k141_44_45

99. Phosphatidylglycerophosphate transport via ABC system (n-C14:1, periplasm) (PGP141abcpp)
   ATP [cytosol] + H2O [cytosol] + Phosphatidylglycerophosphate (ditetradec-7-enoyl, n-C14:1) [cytosol] -> ADP [cytosol] + H+ [cytosol] + Phosphatidylglycerophosphate (ditetradec-7-enoyl, n-C14:1) [periplasm] + Phosphate [cytosol]
   Genes: k141_16_157 or k141_44_45

100. Phosphatidylglycerophosphate transport via ABC system (n-C16:0, periplasm) (PGP160abcpp)
   ATP [cytosol] + H2O [cytosol] + Phosphatidylglycerophosphate (dihexadecanoyl, n-C16:0) [cytosol] -> ADP [cytosol] + H+ [cytosol] + Phosphatidylglycerophosphate (dihexadecanoyl, n-C16:0) [periplasm] + Phosphate [cytosol]
   Genes: k141_16_157 or k141_44_45

101. Phosphatidylglycerophosphate transport via ABC system (n-C16:1, periplasm) (PGP161abcpp)
   ATP [cytosol] + H2O [cytosol] + Phosphatidylglycerophosphate (dihexadec-9-enoyl, n-C16:1) [cytosol] -> ADP [cytosol] + H+ [cytosol] + Phosphatidylglycerophosphate (dihexadec-9-enoyl, n-C16:1) [periplasm] + Phosphate [cytosol]
   Genes: k141_16_157 or k141_44_45

102. Phosphatidylglycerophosphate transport via ABC system (n-C18:0, periplasm) (PGP180abcpp)
   ATP [cytosol] + H2O [cytosol] + Phosphatidylglycerophosphate (dioctadecanoyl, n-C18:0) [cytosol] -> ADP [cytosol] + H+ [cytosol] + Phosphatidylglycerophosphate (dioctadecanoyl, n-C18:0) [periplasm] + Phosphate [cytosol]
   Genes: k141_16_157 or k141_44_45

103. Phosphatidylglycerophosphate transport via ABC system (n-C18:1, periplasm) (PGP181abcpp)
   ATP [cytosol] + H2O [cytosol] + Phosphatidylglycerophosphate (dioctadec-11-enoyl, n-C18:1) [cytosol] -> ADP [cytosol] + H+ [cytosol] + Phosphatidylglycerophosphate (dioctadec-11-enoyl, n-C18:1) [periplasm] + Phosphate [cytosol]
   Genes: k141_16_157 or k141_44_45

104. L-phenylalanine reversible transport via proton symport (periplasm) (PHEt2rpp)
   H+ [periplasm] + L-Phenylalanine [periplasm] -> H+ [cytosol] + L-Phenylalanine [cytosol]
   Genes: k141_22_17 or k141_42_17 or k141_44_142

105. L-proline transport via ABC system (periplasm) (PROabcpp)
   ATP [cytosol] + H2O [cytosol] + L-Proline [periplasm] -> ADP [cytosol] + H+ [cytosol] + Phosphate [cytosol] + L-Proline [cytosol]
   Genes: k141_16_121 or k141_20_9 or (k141_10_43 and k141_59_16) or (k141_16_121 and k141_16_122) or (k141_20_10 and k141_20_9) or (k141_30_2 and k141_35_32)

106. L-proline reversible transport via proton symport (periplasm) (PROt2rpp)
   H+ [periplasm] + L-Proline [periplasm] -> H+ [cytosol] + L-Proline [cytosol]
   Genes: k141_16_242 or k141_42_17 or k141_44_142

107. Putrescine transport via ABC system (periplasm) (PTRCabcpp), EC 3.6.3.31
   ATP [cytosol] + H2O [cytosol] + Putrescine [periplasm] -> ADP [cytosol] + H+ [cytosol] + Phosphate [cytosol] + Putrescine [cytosol]
   Genes: k141_22_67 or (k141_22_67 and k141_22_70) or (k141_22_70 and k141_42_86) or (k141_22_67 and k141_22_69 and k141_22_70)

108. Putrescine transport in via proton symport (PTRCt2pp)
   H+ [periplasm] + Putrescine [periplasm] -> H+ [cytosol] + Putrescine [cytosol]
   Genes: k141_44_120

109. D-ribose transport via ABC system (periplasm) (RIBabcpp), EC 3.6.3.17
   ATP [cytosol] + H2O [cytosol] + D-Ribose [periplasm] -> ADP [cytosol] + H+ [cytosol] + Phosphate [cytosol] + D-Ribose [cytosol]
   Genes: k141_36_30 or k141_42_135 or k141_42_136 or (k141_16_162 and k141_42_136) or (k141_16_236 and k141_42_135) or (k141_1_93 and k141_42_136) or (k141_36_30 and k141_42_135)

110. Salmochelin S4 transport via ABC system periplasm (SALCHS4abcpp)
   ATP [cytosol] + H2O [cytosol] + Salmochelin-S4 [cytosol] -> ADP [cytosol] + H+ [cytosol] + Phosphate [cytosol] + Salmochelin-S4 [periplasm]
   Genes: k141_16_157 or k141_54_6

111. Sulfite transport via ABC system (periplasm) (SO3abcpp)
   ATP [cytosol] + H2O [cytosol] + Sulfite [periplasm] -> ADP [cytosol] + H+ [cytosol] + Phosphate [cytosol] + Sulfite [cytosol]
   Genes: k141_16_262

112. Spermidine transport via ABC system (periplasm) (SPMDabcpp), EC 3.6.3.31
   ATP [cytosol] + H2O [cytosol] + Spermidine [periplasm] -> ADP [cytosol] + H+ [cytosol] + Phosphate [cytosol] + Spermidine [cytosol]
   Genes: k141_22_67 or (k141_22_67 and k141_22_70) or (k141_22_67 and k141_22_69 and k141_22_70)

113. Succinate transport via diffusion in (periplasm) (SUCCt1pp)
   Succinate [periplasm] <-> Succinate [cytosol]
   Genes: k141_36_103

114. Succinate transport via proton symport (2 H) (periplasm) (SUCCt2_2pp)
   2 H+ [periplasm] + Succinate [periplasm] -> 2 H+ [cytosol] + Succinate [cytosol]
   Genes: k141_16_69

115. Sucrose transport via PEP:Pyr  (periplasm) (SUCptspp)
   Phosphoenolpyruvate [cytosol] + Sucrose [periplasm] -> Pyruvate [cytosol] + Sucrose 6-phosphate [cytosol]
   Genes: k141_20_81 or (k141_47_7 and k141_47_8) or (k141_22_29 and k141_47_7 and k141_47_8)

116. Thymidine transport in via proton symport (periplasm) (THMDt2pp)
   H+ [periplasm] + Thymidine [periplasm] -> H+ [cytosol] + Thymidine [cytosol]
   Genes: k141_55_148

117. Thiamine transport via ABC system (periplasm) (THMabcpp)
   ATP [cytosol] + H2O [cytosol] + Thiamin [periplasm] -> ADP [cytosol] + H+ [cytosol] + Phosphate [cytosol] + Thiamin [cytosol]
   Genes: k141_6_118 or k141_6_42

118. L-threonine transport via ABC system (periplasm) (THRabcpp)
   ATP [cytosol] + H2O [cytosol] + L-Threonine [periplasm] -> ADP [cytosol] + H+ [cytosol] + Phosphate [cytosol] + L-Threonine [cytosol]
   Genes: k141_55_110 or k141_59_16 or k141_6_118

119. Trehalose transport via PEP:Pyr PTS (periplasm) (TREptspp), EC 2.7.1.69
   Phosphoenolpyruvate [cytosol] + Trehalose [periplasm] -> Pyruvate [cytosol] + Alpha,alpha'-Trehalose 6-phosphate [cytosol]
   Genes: (k141_42_27 and k141_47_7) or (k141_47_7 and k141_47_8) or (k141_42_27 and k141_47_7 and k141_47_8)

120. L-tryptophan reversible transport via proton symport (periplasm) (TRPt2rpp)
   H+ [periplasm] + L-Tryptophan [periplasm] -> H+ [cytosol] + L-Tryptophan [cytosol]
   Genes: k141_22_17 or k141_42_17 or k141_44_142

121. L-tyrosine reversible transport via proton symport (periplasm) (TYRt2rpp)
   H+ [periplasm] + L-Tyrosine [periplasm] -> H+ [cytosol] + L-Tyrosine [cytosol]
   Genes: k141_22_17 or k141_42_17 or k141_44_142

122. Uric acid transporter (URATEtpp)
   H+ [periplasm] + Urate [periplasm] -> H+ [cytosol] + Urate [cytosol]
   Genes: k141_61_27

123. Urea transport via facilitate diffusion (periplasm) (UREAtpp)
   Urea [periplasm] <-> Urea [cytosol]
   Genes: k141_60_16

124. Uridine transport in via proton symport (periplasm) (URIt2pp)
   H+ [periplasm] + Uridine [periplasm] -> H+ [cytosol] + Uridine [cytosol]
   Genes: k141_55_148

125. Xanthine transport in via proton symport (periplasm) (XANt2pp)
   H+ [periplasm] + Xanthine [periplasm] -> H+ [cytosol] + Xanthine [cytosol]
   Genes: k141_55_84 or k141_61_27

126. Xanthine reversible transport (periplasm) (XANtpp)
   Xanthine [periplasm] <-> Xanthine [cytosol]

127. 4-hydroxybenzoate transport out via antiporter (4HBZt3pp)
   4-Hydroxybenzoate [cytosol] + H+ [periplasm] -> 4-Hydroxybenzoate [periplasm] + H+ [cytosol]

128. UHBZ1t LPAREN pp RPAREN (UHBZ1t_pp)
   4-Hydroxybenzoate [periplasm] + H+ [periplasm] -> 4-Hydroxybenzoate [cytosol] + H+ [cytosol]
   Genes: k141_35_11

129. L-alanine transport via ABC system (periplasm) (ALAabcpp)
   L-Alanine [periplasm] + ATP [cytosol] + H2O [cytosol] -> ADP [cytosol] + L-Alanine [cytosol] + H+ [cytosol] + Phosphate [cytosol]
   Genes: k141_59_16 or k141_6_118 or (k141_10_43 and k141_59_16)

130. L-alanine export via facilited diffusion (ALAtpp)
   L-Alanine [cytosol] -> L-Alanine [periplasm]

131. L-alanine transport in via proton symport (periplasm) (ALAt2pp)
   L-Alanine [periplasm] + H+ [periplasm] -> L-Alanine [cytosol] + H+ [cytosol]
   Genes: k141_42_17 or k141_44_142 or k141_8_4

132. L-arabinose transport via ABC system (periplasm) (ARBabcpp), EC 3.6.3.17
   L-Arabinose [periplasm] + ATP [cytosol] + H2O [cytosol] -> ADP [cytosol] + L-Arabinose [cytosol] + H+ [cytosol] + Phosphate [cytosol]
   Genes: k141_42_136

133. L-arabinose transport via proton antiport (periplasm) (ARBt3ipp)
   L-Arabinose [cytosol] + H+ [periplasm] -> L-Arabinose [periplasm] + H+ [cytosol]
   Genes: k141_44_134

134. Cadmium (Cd+2) transport out via proton antiport (periplasm) (CD2t4pp)
   Cadmium [cytosol] + H+ [periplasm] + Potassium [periplasm] -> Cadmium [periplasm] + H+ [cytosol] + Potassium [cytosol]
   Genes: k141_60_5

135. Ammonium transport out via K+ antiport (periplasm) (NH4t4pp)
   Potassium [cytosol] + Ammonium [periplasm] -> Potassium [periplasm] + Ammonium [cytosol]
   Genes: k141_22_20

136. Cobalt transport out via proton antiporter (periplasm) (COBALTt4pp)
   Co2+ [cytosol] + H+ [periplasm] + Potassium [periplasm] -> Co2+ [periplasm] + H+ [cytosol] + Potassium [cytosol]
   Genes: k141_60_5

137. Iron(II) transport out via antiport (periplasm) (FE2t4pp)
   Fe2+ [cytosol] + H+ [periplasm] + Potassium [periplasm] -> Fe2+ [periplasm] + H+ [cytosol] + Potassium [cytosol]
   Genes: k141_60_5

138. Iron (II) transport via ABC system (GTP) (periplasm) (FE2Gabcpp)
   Fe2+ [periplasm] + GTP [cytosol] + H2O [cytosol] -> Fe2+ [cytosol] + GDP [cytosol] + H+ [cytosol] + Phosphate [cytosol]
   Genes: k141_16_118

139. H+/K+ gastric/non-gastric P-ATPase and ABC ATPase (periplasm) (HKtpp), EC 3.6.3.10, 3.6.3.12
   ATP [cytosol] + H2O [cytosol] + Potassium [periplasm] -> ADP [cytosol] + H+ [periplasm] + Potassium [cytosol] + Phosphate [cytosol]
   Genes: k141_54_156 and k141_54_157 and k141_54_158

140. Nickel transport out via antiport (periplasm) (NI2t4pp)
   H+ [periplasm] + Potassium [periplasm] + Nickel [cytosol] -> H+ [cytosol] + Potassium [cytosol] + Nickel [periplasm]
   Genes: k141_60_5

141. Zinc transport out via antiport (periplasm) (ZN2t4pp)
   H+ [periplasm] + Potassium [periplasm] + Zinc [cytosol] -> H+ [cytosol] + Potassium [cytosol] + Zinc [periplasm]
   Genes: k141_60_5

142. Choline transport via ABC system (periplasm) (CHLabcpp)
   ATP [cytosol] + Choline [periplasm] + H2O [cytosol] -> ADP [cytosol] + Choline [cytosol] + H+ [cytosol] + Phosphate [cytosol]
   Genes: k141_20_9 or (k141_16_121 and k141_16_122) or (k141_20_10 and k141_20_9)

143. Choline transport via proton antiport (periplasm) (CHLt3pp)
   Choline [cytosol] + H+ [periplasm] -> Choline [periplasm] + H+ [cytosol]
   Genes: k141_22_33

144. Citrate transport out via proton antiport (periplasm) (CITt3pp)
   Citrate [cytosol] + H+ [periplasm] -> Citrate [periplasm] + H+ [cytosol]

145. Citrate transport via sodium symport periplasm (CITt4pp)
   Citrate [periplasm] + 2 Sodium [periplasm] -> Citrate [cytosol] + 2 Sodium [cytosol]
   Genes: k141_10_22

146. Chromate transport via ABC system (periplasm) (CRO4abcpp)
   ATP [cytosol] + Chromate [periplasm] + H2O [cytosol] -> ADP [cytosol] + Chromate [cytosol] + H+ [cytosol] + Phosphate [cytosol]
   Genes: k141_16_262

147. Chromate transport out via proton antiport (cytoplasm to periplasm) (CRO4t3pp)
   Chromate [cytosol] + H+ [periplasm] -> Chromate [periplasm] + H+ [cytosol]

148. L-cysteine export via ABC system (cytoplasm to periplasm) (CYSabc2pp), EC 3.6.3.21
   ATP [cytosol] + L-Cysteine [cytosol] + H2O [cytosol] -> ADP [cytosol] + L-Cysteine [periplasm] + H+ [cytosol] + Phosphate [cytosol]
   Genes: k141_54_6 or (k141_16_157 and k141_33_7) or (k141_16_39 and k141_33_6) or (k141_16_39 and k141_33_7)

149. L-cysteine uptake via ABC system (periplasm) (CYSabcpp), EC 3.6.3.21
   ATP [cytosol] + L-Cysteine [periplasm] + H2O [cytosol] -> ADP [cytosol] + L-Cysteine [cytosol] + H+ [cytosol] + Phosphate [cytosol]
   Genes: (k141_35_31 and k141_35_32 and k141_44_82) or (k141_35_31 and k141_42_15 and k141_44_82)

150. Formate transport via proton symport (uptake only, periplasm) (FORt2pp)
   Formate [periplasm] + H+ [periplasm] -> Formate [cytosol] + H+ [cytosol]
   Genes: k141_16_248

151. Formate transport via diffusion (cytoplasm to periplasm) (FORtppi)
   Formate [cytosol] -> Formate [periplasm]
   Genes: k141_16_248

152. Glycine betaine transport via ABC system (periplasm) (GLYBabcpp)
   ATP [cytosol] + Glycine betaine [periplasm] + H2O [cytosol] -> ADP [cytosol] + Glycine betaine [cytosol] + H+ [cytosol] + Phosphate [cytosol]
   Genes: k141_20_9 or (k141_16_121 and k141_16_122) or (k141_20_10 and k141_20_9)

153. Glycine betaine transport via proton antiport (periplasm) (GLYBt3pp)
   Glycine betaine [cytosol] + H+ [periplasm] -> Glycine betaine [periplasm] + H+ [cytosol]
   Genes: k141_22_33

154. Glycine betaine transport via proton symport (periplasm) (GLYBt2pp)
   Glycine betaine [periplasm] + H+ [periplasm] -> Glycine betaine [cytosol] + H+ [cytosol]
   Genes: k141_16_242

155. Glycine transport in via proton symport (periplasm) (GLYt2pp)
   Glycine [periplasm] + H+ [periplasm] -> Glycine [cytosol] + H+ [cytosol]
   Genes: k141_42_17 or k141_44_142

156. Glycine transport via facillitated diffusion (GLYtpp)
   Glycine [cytosol] <-> Glycine [periplasm]
   Genes: k141_60_16

157. Glutathione export via ABC system (cytoplasm to periplasm) (GTHRDabc2pp)
   ATP [cytosol] + Reduced glutathione [cytosol] + H2O [cytosol] -> ADP [cytosol] + Reduced glutathione [periplasm] + H+ [cytosol] + Phosphate [cytosol]
   Genes: k141_54_6 or k141_54_7 or (k141_16_157 and k141_33_7) or (k141_16_39 and k141_33_6) or (k141_16_39 and k141_33_7)

158. Reduced glutathione via ABC system (periplasm) (GTHRDabcpp)
   ATP [cytosol] + Reduced glutathione [periplasm] + H2O [cytosol] -> ADP [cytosol] + Reduced glutathione [cytosol] + H+ [cytosol] + Phosphate [cytosol]
   Genes: (k141_42_68 and k141_44_72) or (k141_44_72 and k141_44_73 and k141_44_74) or (k141_42_68 and k141_44_71 and k141_44_73 and k141_44_76) or (k141_42_68 and k141_44_72 and k141_44_73 and k141_44_76)

159. L-isoleucine transport via ABC system (periplasm) (ILEabcpp)
   ATP [cytosol] + H2O [cytosol] + L-Isoleucine [periplasm] -> ADP [cytosol] + H+ [cytosol] + L-Isoleucine [cytosol] + Phosphate [cytosol]
   Genes: k141_10_43 or k141_55_110 or k141_59_16 or k141_6_118 or (k141_30_2 and k141_35_32)

160. L-isoleucine transport out via proton antiport (periplasm) (ILEt3pp)
   H+ [periplasm] + L-Isoleucine [cytosol] -> H+ [cytosol] + L-Isoleucine [periplasm]
   Genes: k141_44_58

161. L-isoleucine reversible transport via proton symport (periplasm) (ILEt2rpp)
   H+ [periplasm] + L-Isoleucine [periplasm] -> H+ [cytosol] + L-Isoleucine [cytosol]
   Genes: k141_42_18

162. L-leucine transport via ABC system (periplasm) (LEUabcpp)
   ATP [cytosol] + H2O [cytosol] + L-Leucine [periplasm] -> ADP [cytosol] + H+ [cytosol] + L-Leucine [cytosol] + Phosphate [cytosol]
   Genes: k141_10_43 or k141_55_110 or k141_59_16 or k141_6_118 or (k141_10_43 and k141_59_16) or (k141_30_2 and k141_35_32)

163. L-leucine transport out via proton antiport (periplasm) (LEUt3pp)
   H+ [periplasm] + L-Leucine [cytosol] -> H+ [cytosol] + L-Leucine [periplasm]
   Genes: k141_44_58

164. L-leucine reversible transport via proton symport (periplasm) (LEUt2rpp)
   H+ [periplasm] + L-Leucine [periplasm] -> H+ [cytosol] + L-Leucine [cytosol]
   Genes: k141_42_18

165. Melibiose transport in via symport (periplasm) (MELIBt2pp)
   H+ [periplasm] + Melibiose [periplasm] -> H+ [cytosol] + Melibiose [cytosol]
   Genes: k141_0_26 or k141_44_150

166. Melibiose transport in via antiport (periplasm) (MELIBt3ipp)
   H+ [periplasm] + Melibiose [cytosol] -> H+ [cytosol] + Melibiose [periplasm]
   Genes: k141_44_134

167. L-methionine transport via ABC system (periplasm) (METabcpp)
   ATP [cytosol] + H2O [cytosol] + L-Methionine [periplasm] -> ADP [cytosol] + H+ [cytosol] + L-Methionine [cytosol] + Phosphate [cytosol]
   Genes: (k141_16_203 and k141_55_156) or (k141_30_2 and k141_35_32) or (k141_16_203 and k141_16_205 and k141_55_156) or (k141_16_203 and k141_22_12 and k141_22_13) or (k141_16_203 and k141_22_13 and k141_55_156)

168. L-methionine tranport out via proton antiport (periplasm) (METt3pp)
   H+ [periplasm] + L-Methionine [cytosol] -> H+ [cytosol] + L-Methionine [periplasm]
   Genes: k141_44_58

169. Uracil transport in via proton symport (periplasm) (URAt2pp)
   H+ [periplasm] + Uracil [periplasm] -> H+ [cytosol] + Uracil [cytosol]
   Genes: k141_55_84 or k141_61_27

170. Uracil export via facillitated diffusion (periplasm) (URAtpp)
   Uracil [cytosol] -> Uracil [periplasm]

171. L-valine transport via ABC system (periplasm) (VALabcpp)
   ATP [cytosol] + H2O [cytosol] + L-Valine [periplasm] -> ADP [cytosol] + H+ [cytosol] + Phosphate [cytosol] + L-Valine [cytosol]
   Genes: k141_10_43 or k141_55_110 or k141_59_16 or k141_6_118 or (k141_30_2 and k141_35_32)

172. L-valine transport out via proton antiport (periplasm) (VALt3pp)
   H+ [periplasm] + L-Valine [cytosol] -> H+ [cytosol] + L-Valine [periplasm]
   Genes: k141_44_58

173. L-valine reversible transport via proton symport (periplasm) (VALt2rpp)
   H+ [periplasm] + L-Valine [periplasm] -> H+ [cytosol] + L-Valine [cytosol]
   Genes: k141_42_18